A KEGG organism pathway
Organism: Chlamydia trachomatis A2497 (Prokaryotes > Bacteria > Chlamydiota > Chlamydia) (part 1 of 3)
The steps and any description are KEGG's general ones. This genome's genes are matched to them by orthology.

Reaction sequence 1
1. Acetyl-[acyl-carrier protein] + Malonyl-[acyl-carrier protein] <=> Acetoacetyl-[acp]. Acetyl-[acyl-carrier protein] + Malonyl-[acyl-carrier protein] <=> Acetoacetyl-[acp] + CO2 + Acyl-carrier protein (R04355, EC 2.3.1.179). Catalysed by 3-oxoacyl-[acyl-carrier-protein] synthase II: fabF (CTR_7741).
2. Acetoacetyl-[acp] <=> (3R)-3-Hydroxybutanoyl-[acyl-carrier protein]. (3R)-3-Hydroxybutanoyl-[acyl-carrier protein] + NADP+ <=> Acetoacetyl-[acp] + NADPH + H+ (R04533, EC 1.1.1.100). Catalysed by 3-oxoacyl-[acyl-carrier protein] reductase: fabG (CTR_2321).
3. (3R)-3-Hydroxybutanoyl-[acyl-carrier protein] <=> But-2-enoyl-[acyl-carrier protein]. (3R)-3-Hydroxybutanoyl-[acyl-carrier protein] <=> But-2-enoyl-[acyl-carrier protein] + H2O (R04428, EC 4.2.1.59). Catalysed by 3-hydroxyacyl-[acyl-carrier-protein] dehydratase: fabZ (CTR_5351).
4. But-2-enoyl-[acyl-carrier protein] <=> Butyryl-[acp]. Butyryl-[acp] + NAD+ <=> But-2-enoyl-[acyl-carrier protein] + NADH + H+ (R04429, EC 1.3.1.9). Catalysed by enoyl-[acyl-carrier protein] reductase I: fabI (CTR_1031). Alternatively: Butyryl-[acp] + NADP+ <=> But-2-enoyl-[acyl-carrier protein] + NADPH + H+ (R04430, EC 1.3.1.10). Catalysed by enoyl-[acyl-carrier protein] reductase I: fabI.
5. Butyryl-[acp] + Malonyl-[acyl-carrier protein] <=> 3-Oxohexanoyl-[acp]. Butyryl-[acp] + Malonyl-[acyl-carrier protein] <=> 3-Oxohexanoyl-[acp] + CO2 + Acyl-carrier protein (R04952, EC 2.3.1.179). Catalysed by 3-oxoacyl-[acyl-carrier-protein] synthase II: fabF.
6. 3-Oxohexanoyl-[acp] <=> (3R)-3-Hydroxyhexanoyl-[acyl-carrier protein]. (3R)-3-Hydroxyhexanoyl-[acyl-carrier protein] + NADP+ <=> 3-Oxohexanoyl-[acp] + NADPH + H+ (R04953, EC 1.1.1.100). Catalysed by 3-oxoacyl-[acyl-carrier protein] reductase: fabG.
7. (3R)-3-Hydroxyhexanoyl-[acyl-carrier protein] <=> trans-Hex-2-enoyl-[acp]. (3R)-3-Hydroxyhexanoyl-[acyl-carrier protein] <=> trans-Hex-2-enoyl-[acp] + H2O (R04954, EC 4.2.1.59). Catalysed by 3-hydroxyacyl-[acyl-carrier-protein] dehydratase: fabZ.
8. trans-Hex-2-enoyl-[acp] <=> Hexanoyl-[acp]. Hexanoyl-[acp] + NAD+ <=> trans-Hex-2-enoyl-[acp] + NADH + H+ (R04955, EC 1.3.1.9). Catalysed by enoyl-[acyl-carrier protein] reductase I: fabI. Alternatively: Hexanoyl-[acp] + NADP+ <=> trans-Hex-2-enoyl-[acp] + NADPH + H+ (R04956, EC 1.3.1.10). Catalysed by enoyl-[acyl-carrier protein] reductase I: fabI.
9. Hexanoyl-[acp] + Malonyl-[acyl-carrier protein] <=> 3-Oxooctanoyl-[acp]. Hexanoyl-[acp] + Malonyl-[acyl-carrier protein] <=> 3-Oxooctanoyl-[acp] + CO2 + Acyl-carrier protein (R04957, EC 2.3.1.179). Catalysed by 3-oxoacyl-[acyl-carrier-protein] synthase II: fabF.
10. 3-Oxooctanoyl-[acp] <=> (3R)-3-Hydroxyoctanoyl-[acyl-carrier protein]. (3R)-3-Hydroxyoctanoyl-[acyl-carrier protein] + NADP+ <=> 3-Oxooctanoyl-[acp] + NADPH + H+ (R04536, EC 1.1.1.100). Catalysed by 3-oxoacyl-[acyl-carrier protein] reductase: fabG.
11. (3R)-3-Hydroxyoctanoyl-[acyl-carrier protein] <=> trans-Oct-2-enoyl-[acp]. (3R)-3-Hydroxyoctanoyl-[acyl-carrier protein] <=> trans-Oct-2-enoyl-[acp] + H2O (R04537, EC 4.2.1.59). Catalysed by 3-hydroxyacyl-[acyl-carrier-protein] dehydratase: fabZ.
12. trans-Oct-2-enoyl-[acp] <=> Octanoyl-[acp]. Octanoyl-[acp] + NAD+ <=> trans-Oct-2-enoyl-[acp] + NADH + H+ (R04958, EC 1.3.1.9). Catalysed by enoyl-[acyl-carrier protein] reductase I: fabI. Alternatively: Octanoyl-[acp] + NADP+ <=> trans-Oct-2-enoyl-[acp] + NADPH + H+ (R04959, EC 1.3.1.10). Catalysed by enoyl-[acyl-carrier protein] reductase I: fabI.
13. Octanoyl-[acp] + Malonyl-[acyl-carrier protein] <=> 3-Oxodecanoyl-[acp]. Octanoyl-[acp] + Malonyl-[acyl-carrier protein] <=> 3-Oxodecanoyl-[acp] + CO2 + Acyl-carrier protein (R04960, EC 2.3.1.179). Catalysed by 3-oxoacyl-[acyl-carrier-protein] synthase II: fabF.
14. 3-Oxodecanoyl-[acp] <=> (3R)-3-Hydroxydecanoyl-[acyl-carrier protein]. (3R)-3-Hydroxydecanoyl-[acyl-carrier protein] + NADP+ <=> 3-Oxodecanoyl-[acp] + NADPH (R04534, EC 1.1.1.100). Catalysed by 3-oxoacyl-[acyl-carrier protein] reductase: fabG.
15. (3R)-3-Hydroxydecanoyl-[acyl-carrier protein] <=> trans-Dec-2-enoyl-[acp]. (3R)-3-Hydroxydecanoyl-[acyl-carrier protein] <=> trans-Dec-2-enoyl-[acp] + H2O (R04535, EC 4.2.1.59). Catalysed by 3-hydroxyacyl-[acyl-carrier-protein] dehydratase: fabZ.
16. trans-Dec-2-enoyl-[acp] <=> Decanoyl-[acp]. Decanoyl-[acp] + NAD+ <=> trans-Dec-2-enoyl-[acp] + NADH + H+ (R04961, EC 1.3.1.9). Catalysed by enoyl-[acyl-carrier protein] reductase I: fabI. Alternatively: Decanoyl-[acp] + NADP+ <=> trans-Dec-2-enoyl-[acp] + NADPH + H+ (R04962, EC 1.3.1.10). Catalysed by enoyl-[acyl-carrier protein] reductase I: fabI.
17. Decanoyl-[acp] + Malonyl-[acyl-carrier protein] <=> 3-Oxododecanoyl-[acp]. Decanoyl-[acp] + Malonyl-[acyl-carrier protein] <=> 3-Oxododecanoyl-[acp] + CO2 + Acyl-carrier protein (R04963, EC 2.3.1.179). Catalysed by 3-oxoacyl-[acyl-carrier-protein] synthase II: fabF.
18. 3-Oxododecanoyl-[acp] <=> (3R)-3-Hydroxydodecanoyl-[acyl-carrier protein]. (3R)-3-Hydroxydodecanoyl-[acyl-carrier protein] + NADP+ <=> 3-Oxododecanoyl-[acp] + NADPH + H+ (R04964, EC 1.1.1.100). Catalysed by 3-oxoacyl-[acyl-carrier protein] reductase: fabG.
19. (3R)-3-Hydroxydodecanoyl-[acyl-carrier protein] <=> trans-Dodec-2-enoyl-[acp]. (3R)-3-Hydroxydodecanoyl-[acyl-carrier protein] <=> trans-Dodec-2-enoyl-[acp] + H2O (R04965, EC 4.2.1.59). Catalysed by 3-hydroxyacyl-[acyl-carrier-protein] dehydratase: fabZ.
20. trans-Dodec-2-enoyl-[acp] <=> Dodecanoyl-[acyl-carrier protein]. Dodecanoyl-[acyl-carrier protein] + NAD+ <=> trans-Dodec-2-enoyl-[acp] + NADH + H+ (R04724, EC 1.3.1.9). Catalysed by enoyl-[acyl-carrier protein] reductase I: fabI. Alternatively: Dodecanoyl-[acyl-carrier protein] + NADP+ <=> trans-Dodec-2-enoyl-[acp] + NADPH + H+ (R04725, EC 1.3.1.10). Catalysed by enoyl-[acyl-carrier protein] reductase I: fabI.
21. Dodecanoyl-[acyl-carrier protein] + Malonyl-[acyl-carrier protein] <=> 3-Oxotetradecanoyl-[acp]. Dodecanoyl-[acyl-carrier protein] + Malonyl-[acyl-carrier protein] <=> 3-Oxotetradecanoyl-[acp] + CO2 + Acyl-carrier protein (R04726, EC 2.3.1.179). Catalysed by 3-oxoacyl-[acyl-carrier-protein] synthase II: fabF.
22. 3-Oxotetradecanoyl-[acp] <=> (3R)-3-Hydroxytetradecanoyl-[acyl-carrier protein]. (3R)-3-Hydroxytetradecanoyl-[acyl-carrier protein] + NADP+ <=> 3-Oxotetradecanoyl-[acp] + NADPH + H+ (R04566, EC 1.1.1.100). Catalysed by 3-oxoacyl-[acyl-carrier protein] reductase: fabG.
23. (3R)-3-Hydroxytetradecanoyl-[acyl-carrier protein] <=> trans-Tetradec-2-enoyl-[acp]. (3R)-3-Hydroxytetradecanoyl-[acyl-carrier protein] <=> trans-Tetradec-2-enoyl-[acp] + H2O (R04568, EC 4.2.1.59). Catalysed by 3-hydroxyacyl-[acyl-carrier-protein] dehydratase: fabZ.
24. trans-Tetradec-2-enoyl-[acp] <=> Tetradecanoyl-[acp]. Tetradecanoyl-[acp] + NAD+ <=> trans-Tetradec-2-enoyl-[acp] + NADH + H+ (R04966, EC 1.3.1.9). Catalysed by enoyl-[acyl-carrier protein] reductase I: fabI. Alternatively: Tetradecanoyl-[acp] + NADP+ <=> trans-Tetradec-2-enoyl-[acp] + NADPH + H+ (R04967, EC 1.3.1.10). Catalysed by enoyl-[acyl-carrier protein] reductase I: fabI.
25. Tetradecanoyl-[acp] + Malonyl-[acyl-carrier protein] <=> 3-Oxohexadecanoyl-[acp]. Tetradecanoyl-[acp] + Malonyl-[acyl-carrier protein] <=> 3-Oxohexadecanoyl-[acp] + CO2 + Acyl-carrier protein (R04968, EC 2.3.1.179). Catalysed by 3-oxoacyl-[acyl-carrier-protein] synthase II: fabF.
26. 3-Oxohexadecanoyl-[acp] <=> (3R)-3-Hydroxypalmitoyl-[acyl-carrier protein]. (3R)-3-Hydroxypalmitoyl-[acyl-carrier protein] + NADP+ <=> 3-Oxohexadecanoyl-[acp] + NADPH + H+ (R04543, EC 1.1.1.100). Catalysed by 3-oxoacyl-[acyl-carrier protein] reductase: fabG.
27. (3R)-3-Hydroxypalmitoyl-[acyl-carrier protein] <=> trans-Hexadec-2-enoyl-[acp]. (3R)-3-Hydroxypalmitoyl-[acyl-carrier protein] <=> trans-Hexadec-2-enoyl-[acp] + H2O (R04544, EC 4.2.1.59). Catalysed by 3-hydroxyacyl-[acyl-carrier-protein] dehydratase: fabZ.
28. trans-Hexadec-2-enoyl-[acp] <=> Hexadecanoyl-[acp]. Hexadecanoyl-[acp] + NAD+ <=> trans-Hexadec-2-enoyl-[acp] + NADH + H+ (R04969, EC 1.3.1.9). Catalysed by enoyl-[acyl-carrier protein] reductase I: fabI. Alternatively: Hexadecanoyl-[acp] + NADP+ <=> trans-Hexadec-2-enoyl-[acp] + NADPH + H+ (R04970, EC 1.3.1.10). Catalysed by enoyl-[acyl-carrier protein] reductase I: fabI.

Reaction sequence 2
1. beta-D-Glucose 6-phosphate <=> D-Glucono-1,5-lactone 6-phosphate. beta-D-Glucose 6-phosphate + NADP+ <=> D-Glucono-1,5-lactone 6-phosphate + NADPH + H+ (R02736, EC 1.1.1.363, 1.1.1.49). Catalysed by glucose-6-phosphate 1-dehydrogenase: zwf (CTR_1791). Alternatively: beta-D-Glucose 6-phosphate + NAD+ <=> D-Glucono-1,5-lactone 6-phosphate + NADH + H+ (R10907, EC 1.1.1.363). Catalysed by glucose-6-phosphate 1-dehydrogenase: zwf.
2. D-Glucono-1,5-lactone 6-phosphate <=> 6-Phospho-D-gluconate. D-Glucono-1,5-lactone 6-phosphate + H2O <=> 6-Phospho-D-gluconate (R02035, EC 3.1.1.31). Catalysed by 6-phosphogluconolactonase: devB (CTR_1801).
3. 6-Phospho-D-gluconate <=> D-Ribulose 5-phosphate. 6-Phospho-D-gluconate + NADP+ <=> D-Ribulose 5-phosphate + CO2 + NADPH + H+ (R01528, EC 1.1.1.44). Catalysed by 6-phosphogluconate dehydrogenase: gnd (CTR_0621). Alternatively: 6-Phospho-D-gluconate + NAD+ <=> D-Ribulose 5-phosphate + CO2 + NADH + H+ (R10221, EC 1.1.1.343). Catalysed by 6-phosphogluconate dehydrogenase: gnd.
4. D-Ribulose 5-phosphate <=> D-Xylulose 5-phosphate (R01529, EC 5.1.3.1). Catalysed by ribulose-phosphate 3-epimerase: araD (CTR_1201).
5. From the product of step 3: D-Ribulose 5-phosphate <=> D-Ribose 5-phosphate. D-Ribose 5-phosphate <=> D-Ribulose 5-phosphate (R01056, EC 5.3.1.6). Catalysed by ribose 5-phosphate isomerase A: rpiA (CTR_2071).
6. D-Ribose 5-phosphate + D-Xylulose 5-phosphate <=> Sedoheptulose 7-phosphate + D-Glyceraldehyde 3-phosphate. Sedoheptulose 7-phosphate + D-Glyceraldehyde 3-phosphate <=> D-Ribose 5-phosphate + D-Xylulose 5-phosphate (R01641, EC 2.2.1.1). Catalysed by transketolase: tktB (CTR_7541).
7. Sedoheptulose 7-phosphate + D-Glyceraldehyde 3-phosphate <=> D-Erythrose 4-phosphate + D-Fructose 6-phosphate (R08575, EC 2.2.1.2). Catalysed by transaldolase: tal (CTR_3081).
8. D-Erythrose 4-phosphate + D-Xylulose 5-phosphate <=> D-Fructose 6-phosphate + D-Glyceraldehyde 3-phosphate. D-Fructose 6-phosphate + D-Glyceraldehyde 3-phosphate <=> D-Erythrose 4-phosphate + D-Xylulose 5-phosphate (R01067, EC 2.2.1.1). Catalysed by transketolase: tktB.
9. D-Fructose 6-phosphate <=> alpha-D-Glucose 6-phosphate. alpha-D-Glucose 6-phosphate <=> D-Fructose 6-phosphate (R13199, EC 5.3.1.9). Catalysed by glucose-6-phosphate isomerase: pgi (CTR_3761).
10. alpha-D-Glucose 6-phosphate <=> beta-D-Glucose 6-phosphate (R02739, EC 5.3.1.9). Catalysed by glucose-6-phosphate isomerase: pgi.

Reaction sequence 3
1. L-Glutamate <=> L-Glutamyl-tRNA(Glu). tRNA(Glu) + L-Glutamate + ATP <=> L-Glutamyl-tRNA(Glu) + Diphosphate + AMP (R05578, EC 6.1.1.17). Catalysed by glutamyl-tRNA synthetase: gltX (CTR_4471).
2. L-Glutamyl-tRNA(Glu) <=> (S)-4-Amino-5-oxopentanoate. L-Glutamyl-tRNA(Glu) + NADPH + H+ <=> (S)-4-Amino-5-oxopentanoate + tRNA(Glu) + NADP+ (R04109, EC 1.2.1.70). Catalysed by glutamyl-tRNA reductase: hemA (CTR_6671).
3. (S)-4-Amino-5-oxopentanoate <=> 5-Aminolevulinate. 5-Aminolevulinate <=> (S)-4-Amino-5-oxopentanoate (R02272, EC 5.4.3.8). Catalysed by glutamate-1-semialdehyde 2,1-aminomutase: hemL (CTR_2041).
4. 5-Aminolevulinate <=> Porphobilinogen. 2 5-Aminolevulinate <=> Porphobilinogen + 2 H2O (R00036, EC 4.2.1.24). Catalysed by porphobilinogen synthase: hemB (CTR_6371).
5. Porphobilinogen <=> Hydroxymethylbilane. 4 Porphobilinogen + H2O <=> Hydroxymethylbilane + 4 Ammonia (R00084, EC 2.5.1.61). Catalysed by hydroxymethylbilane synthase: hemC (CTR_2941).
6. Hydroxymethylbilane <=> Uroporphyrinogen III. Hydroxymethylbilane <=> Uroporphyrinogen III + H2O (R03165, EC 4.2.1.75). Catalysed by uroporphyrinogen-III synthase: CTR_4341.
7. Uroporphyrinogen III <=> Coproporphyrinogen III. Uroporphyrinogen III <=> Coproporphyrinogen III + 4 CO2 (R03197, EC 4.1.1.37). Catalysed by uroporphyrinogen decarboxylase: hemE (CTR_7511).
8. Coproporphyrinogen III <=> Protoporphyrinogen IX. Coproporphyrinogen III + 2 S-Adenosyl-L-methionine <=> Protoporphyrinogen IX + 2 CO2 + 2 L-Methionine + 2 5'-Deoxyadenosine (R06895, EC 1.3.98.3). Catalysed by oxygen-independent coproporphyrinogen III oxidase: hemN (CTR_7501).
9. Protoporphyrinogen IX <=> Protoporphyrin. Protoporphyrinogen IX + 3 Oxygen <=> Protoporphyrin + 3 Hydrogen peroxide (R03222, EC 1.3.3.4). Catalysed by protoporphyrinogen/coproporphyrinogen III oxidase: hemG (CTR_7491).
10. Protoporphyrin <=> Heme. Protoporphyrin + Fe2+ <=> Heme + 2 H+ (R00310, EC 4.98.1.1). Catalysed by protoporphyrin/coproporphyrin ferrochelatase: hemZ (CTR_4871).

Reaction sequence 4 (genes listed for only part of it)
1. GTP <=> 2,5-Diamino-6-(5-phospho-D-ribosylamino)pyrimidin-4(3H)-one. GTP + 4 H2O <=> Formate + 2,5-Diamino-6-(5-phospho-D-ribosylamino)pyrimidin-4(3H)-one + 2 Orthophosphate (R00425, EC 3.5.4.25). Catalysed by 3,4-dihydroxy 2-butanone 4-phosphate synthase / GTP cyclohydrolase II: ribA (CTR_7351).
2. 2,5-Diamino-6-(5-phospho-D-ribosylamino)pyrimidin-4(3H)-one <=> Dihydroneopterin phosphate. 2,5-Diamino-6-(5-phospho-D-ribosylamino)pyrimidin-4(3H)-one <=> Dihydroneopterin phosphate + H2O (R11072, EC 4.2.1.160). Catalysed by 2,5-diamino-6-(5-phospho-D-ribosylamino)pyrimidin-4(3H)-one isomerase/dehydratase: trpC (CTR_3231).
3. Dihydroneopterin phosphate <=> 7,8-Dihydroneopterin. Reaction R04621. No gene is listed for this step.
4. 7,8-Dihydroneopterin <=> 6-(Hydroxymethyl)-7,8-dihydropterin. 7,8-Dihydroneopterin <=> Glycolaldehyde + 6-(Hydroxymethyl)-7,8-dihydropterin (R03504, EC 4.1.2.25). Catalysed by 7,8-dihydroneopterin aldolase/epimerase/oxygenase: folX (CTR_6181).
5. 6-(Hydroxymethyl)-7,8-dihydropterin <=> 6-Hydroxymethyl-7,8-dihydropterin diphosphate. ATP + 6-(Hydroxymethyl)-7,8-dihydropterin <=> AMP + 6-Hydroxymethyl-7,8-dihydropterin diphosphate (R03503, EC 2.7.6.3). Catalysed by 2-amino-4-hydroxy-6-hydroxymethyldihydropteridine diphosphokinase / dihydropteroate synthase: folP (CTR_6171).
6. From the product of step 4: 6-(Hydroxymethyl)-7,8-dihydropterin <=> Dihydropteroate. 6-(Hydroxymethyl)-7,8-dihydropterin + 4-Aminobenzoate <=> Dihydropteroate + H2O (R03066, EC 2.5.1.15). Catalysed by 2-amino-4-hydroxy-6-hydroxymethyldihydropteridine diphosphokinase / dihydropteroate synthase: folP.
7. From the product of step 5: 6-Hydroxymethyl-7,8-dihydropterin diphosphate <=> Dihydropteroate. 6-Hydroxymethyl-7,8-dihydropterin diphosphate + 4-Aminobenzoate <=> Diphosphate + Dihydropteroate (R03067, EC 2.5.1.15). Catalysed by 2-amino-4-hydroxy-6-hydroxymethyldihydropteridine diphosphokinase / dihydropteroate synthase: folP.
8. Dihydropteroate <=> Dihydrofolate. ATP + Dihydropteroate + L-Glutamate <=> ADP + Orthophosphate + Dihydrofolate (R02237, EC 6.3.2.12, 6.3.2.17). Catalysed by dihydrofolate synthase / folylpolyglutamate synthase: CTR_6151.
9. Dihydrofolate <=> Tetrahydrofolate. Tetrahydrofolate + NAD+ <=> Dihydrofolate + NADH + H+ (R00936, EC 1.5.1.3). Catalysed by dihydrofolate reductase: folA (CTR_6161). Alternatively: Tetrahydrofolate + NADP+ <=> Dihydrofolate + NADPH + H+ (R00939, EC 1.5.1.3). Catalysed by dihydrofolate reductase: folA.

Reaction sequence 5
1. ADP <=> dADP. dADP + Thioredoxin disulfide + H2O <=> Thioredoxin + ADP (R02017, EC 1.17.4.1). Catalysed by ribonucleoside-diphosphate reductase alpha chain: nrdA (CTR_8341); ribonucleoside-diphosphate reductase beta chain: nrdB (CTR_8351).
2. dADP <=> dATP. ATP + dADP <=> ADP + dATP (R01137, EC 2.7.4.6). Catalysed by nucleoside-diphosphate kinase: ndk (CTR_5031).
3. New starting compound: GDP <=> dGDP. dGDP + Thioredoxin disulfide + H2O <=> GDP + Thioredoxin (R02019, EC 1.17.4.1). Catalysed by ribonucleoside-diphosphate reductase alpha chain: nrdA; ribonucleoside-diphosphate reductase beta chain: nrdB.
4. dGDP <=> dGTP. ATP + dGDP <=> ADP + dGTP (R01857, EC 2.7.4.6). Catalysed by nucleoside-diphosphate kinase: ndk.
5. New starting compound: CDP <=> dCDP. dCDP + Thioredoxin disulfide + H2O <=> Thioredoxin + CDP (R02024, EC 1.17.4.1). Catalysed by ribonucleoside-diphosphate reductase alpha chain: nrdA; ribonucleoside-diphosphate reductase beta chain: nrdB.
6. dCDP <=> dCTP. ATP + dCDP <=> ADP + dCTP (R02326, EC 2.7.4.6). Catalysed by nucleoside-diphosphate kinase: ndk.
7. New starting compound: UDP <=> dUDP. dUDP + Thioredoxin disulfide + H2O <=> Thioredoxin + UDP (R02018, EC 1.17.4.1). Catalysed by ribonucleoside-diphosphate reductase alpha chain: nrdA; ribonucleoside-diphosphate reductase beta chain: nrdB.
8. dUDP <=> dUTP. ATP + dUDP <=> ADP + dUTP (R02331, EC 2.7.4.6). Catalysed by nucleoside-diphosphate kinase: ndk.

Reaction sequence 6
1. Phosphoenolpyruvate + D-Erythrose 4-phosphate <=> 2-Dehydro-3-deoxy-D-arabino-heptonate 7-phosphate. Phosphoenolpyruvate + D-Erythrose 4-phosphate + H2O <=> 2-Dehydro-3-deoxy-D-arabino-heptonate 7-phosphate + Orthophosphate (R01826, EC 2.5.1.54). Catalysed by 3-deoxy-7-phosphoheptulonate synthase: aroG (CTR_3801).
2. 2-Dehydro-3-deoxy-D-arabino-heptonate 7-phosphate <=> 3-Dehydroquinate. 2-Dehydro-3-deoxy-D-arabino-heptonate 7-phosphate <=> 3-Dehydroquinate + Orthophosphate (R03083, EC 4.2.3.4). Catalysed by 3-dehydroquinate synthase: aroB (CTR_3671).
3. 3-Dehydroquinate <=> 3-Dehydroshikimate. 3-Dehydroquinate <=> 3-Dehydroshikimate + H2O (R03084, EC 4.2.1.10). Catalysed by 3-dehydroquinate dehydratase / shikimate dehydrogenase: aroE (CTR_3681).
4. 3-Dehydroshikimate <=> Shikimate. Shikimate + NADP+ <=> 3-Dehydroshikimate + NADPH + H+ (R02413, EC 1.1.1.25). Catalysed by 3-dehydroquinate dehydratase / shikimate dehydrogenase: aroE.
5. Shikimate <=> Shikimate 3-phosphate. ATP + Shikimate <=> ADP + Shikimate 3-phosphate (R02412, EC 2.7.1.71). Catalysed by shikimate kinase: aroL (CTR_3651).
6. Shikimate 3-phosphate <=> 5-O-(1-Carboxyvinyl)-3-phosphoshikimate. Phosphoenolpyruvate + Shikimate 3-phosphate <=> Orthophosphate + 5-O-(1-Carboxyvinyl)-3-phosphoshikimate (R03460, EC 2.5.1.19). Catalysed by 3-phosphoshikimate 1-carboxyvinyltransferase: aroA (CTR_3641).
7. 5-O-(1-Carboxyvinyl)-3-phosphoshikimate <=> Chorismate. 5-O-(1-Carboxyvinyl)-3-phosphoshikimate <=> Chorismate + Orthophosphate (R01714, EC 4.2.3.5). Catalysed by chorismate synthase: aroC (CTR_3661).

Reaction sequence 7
1. D-Fructose 6-phosphate <=> D-Glucosamine 6-phosphate. L-Glutamine + D-Fructose 6-phosphate <=> L-Glutamate + D-Glucosamine 6-phosphate (R00768, EC 2.6.1.16). Catalysed by glutamine---fructose-6-phosphate transaminase (isomerizing): glmS (CTR_8231).
2. D-Glucosamine 6-phosphate <=> alpha-D-Glucosamine 1-phosphate. alpha-D-Glucosamine 1-phosphate <=> D-Glucosamine 6-phosphate (R02060, EC 5.4.2.10). Catalysed by phosphoglucosamine mutase: CTR_8221.
3. alpha-D-Glucosamine 1-phosphate <=> N-Acetyl-alpha-D-glucosamine 1-phosphate. Acetyl-CoA + alpha-D-Glucosamine 1-phosphate <=> CoA + N-Acetyl-alpha-D-glucosamine 1-phosphate (R05332, EC 2.3.1.157). Catalysed by bifunctional UDP-N-acetylglucosamine pyrophosphorylase / glucosamine-1-phosphate N-acetyltransferase: glmU (CTR_6331).
4. N-Acetyl-alpha-D-glucosamine 1-phosphate <=> UDP-N-acetyl-alpha-D-glucosamine. UTP + N-Acetyl-alpha-D-glucosamine 1-phosphate <=> Diphosphate + UDP-N-acetyl-alpha-D-glucosamine (R00416, EC 2.7.7.23). Catalysed by UDP-N-acetylglucosamine/UDP-N-acetylgalactosamine diphosphorylase: CTR_7191; bifunctional UDP-N-acetylglucosamine pyrophosphorylase / glucosamine-1-phosphate N-acetyltransferase: glmU.
5. UDP-N-acetyl-alpha-D-glucosamine <=> UDP-N-acetyl-3-(1-carboxyvinyl)-D-glucosamine. Phosphoenolpyruvate + UDP-N-acetyl-alpha-D-glucosamine <=> UDP-N-acetyl-3-(1-carboxyvinyl)-D-glucosamine + Orthophosphate (R00660, EC 2.5.1.7). Catalysed by UDP-N-acetylglucosamine 1-carboxyvinyltransferase: murA (CTR_4571).
6. UDP-N-acetyl-3-(1-carboxyvinyl)-D-glucosamine <=> UDP-N-acetylmuramate. UDP-N-acetylmuramate + NAD+ <=> UDP-N-acetyl-3-(1-carboxyvinyl)-D-glucosamine + NADH + H+ (R03191, EC 1.3.1.98). Catalysed by UDP-N-acetylmuramate dehydrogenase: murB (CTR_8381). Alternatively: UDP-N-acetylmuramate + NADP+ <=> UDP-N-acetyl-3-(1-carboxyvinyl)-D-glucosamine + NADPH + H+ (R03192, EC 1.3.1.98). Catalysed by UDP-N-acetylmuramate dehydrogenase: murB.

Reaction sequence 8
1. Glycerone phosphate <=> D-Glyceraldehyde 3-phosphate. D-Glyceraldehyde 3-phosphate <=> Glycerone phosphate (R01015, EC 5.3.1.1). Catalysed by triosephosphate isomerase (TIM): tpiS (CTR_3241).
2. D-Glyceraldehyde 3-phosphate <=> 3-Phospho-D-glyceroyl phosphate. D-Glyceraldehyde 3-phosphate + Orthophosphate + NAD+ <=> 3-Phospho-D-glyceroyl phosphate + NADH + H+ (R01061, EC 1.2.1.12). Catalysed by glyceraldehyde 3-phosphate dehydrogenase (phosphorylating): gapA (CTR_5081).
3. 3-Phospho-D-glyceroyl phosphate <=> 3-Phospho-D-glycerate. ATP + 3-Phospho-D-glycerate <=> ADP + 3-Phospho-D-glyceroyl phosphate (R01512, EC 2.7.2.3). Catalysed by phosphoglycerate kinase: pgk (CTR_6971).
4. 3-Phospho-D-glycerate <=> 2-Phospho-D-glycerate. 2-Phospho-D-glycerate <=> 3-Phospho-D-glycerate (R01518, EC 5.4.2.11). Catalysed by 2,3-bisphosphoglycerate-dependent phosphoglycerate mutase: pgmA (CTR_7261).
5. 2-Phospho-D-glycerate <=> Phosphoenolpyruvate. 2-Phospho-D-glycerate <=> Phosphoenolpyruvate + H2O (R00658, EC 4.2.1.11). Catalysed by enolase 1/2/3: eno (CTR_5901).
6. Phosphoenolpyruvate <=> Pyruvate. ATP + Pyruvate <=> ADP + Phosphoenolpyruvate (R00200, EC 2.7.1.40). Catalysed by pyruvate kinase: pykF (CTR_3291).

Reaction sequence 9
1. UMP <=> UDP. ATP + UMP <=> ADP + UDP (R00158, EC 2.7.4.22). Catalysed by uridylate kinase: pyrH (CTR_6831).
2. UDP <=> UTP. ATP + UDP <=> ADP + UTP (R00156, EC 2.7.4.6). Catalysed by nucleoside-diphosphate kinase: ndk.
3. UTP <=> CTP. ATP + UTP + Ammonia <=> ADP + Orthophosphate + CTP (R00571, EC 6.3.4.2). Catalysed by CTP synthase: pyrG (CTR_1771). Alternatively: ATP + UTP + L-Glutamine + H2O <=> ADP + Orthophosphate + CTP + L-Glutamate (R00573, EC 6.3.4.2). Catalysed by CTP synthase: pyrG.
4. CTP <=> CDP. ATP + CDP <=> ADP + CTP (R00570, EC 2.7.4.6). Catalysed by nucleoside-diphosphate kinase: ndk.

Reaction sequence 10 (genes listed for only part of it)
1. Acetyl-CoA <=> Malonyl-CoA. ATP + Acetyl-CoA + HCO3- <=> ADP + Orthophosphate + Malonyl-CoA (R00742, EC 6.4.1.2). Catalysed by acetyl-CoA carboxylase, biotin carboxylase subunit: accC (CTR_1231); acetyl-CoA carboxylase carboxyl transferase subunit alpha: accA (CTR_2601); acetyl-CoA carboxylase carboxyl transferase subunit beta: accD (CTR_2881); acetyl-CoA carboxylase biotin carboxyl carrier protein: accB (CTR_1221).
2. Malonyl-CoA <=> Malonyl-[acyl-carrier protein]. Malonyl-CoA + Acyl-carrier protein <=> CoA + Malonyl-[acyl-carrier protein] (R01626, EC 2.3.1.39). Catalysed by [acyl-carrier-protein] S-malonyltransferase: fabD (CTR_2331).
3. From the substrate of step 1: Acetyl-CoA <=> Acetyl-[acyl-carrier protein]. Reaction R01624. No gene is listed for this step.
4. Acetyl-[acyl-carrier protein] + Malonyl-[acyl-carrier protein] <=> Acetoacetyl-[acp]. Reaction R04355 (fabF), as in step 1 of reaction sequence 1.
* Alternative to steps 3-4: Acetyl-CoA + Malonyl-[acyl-carrier protein] <=> Acetoacetyl-[acp]. Acetyl-CoA + Malonyl-[acyl-carrier protein] <=> Acetoacetyl-[acp] + CoA + CO2 (R10707, EC 2.3.1.180). Catalysed by 3-oxoacyl-[acyl-carrier-protein] synthase III: fabH (CTR_2341).

Reaction sequence 11
1. Phosphatidate <=> CDP-diacylglycerol. CTP + Phosphatidate <=> Diphosphate + CDP-diacylglycerol (R01799, EC 2.7.7.41). Catalysed by phosphatidate cytidylyltransferase: cdsA (CTR_4531).
2. CDP-diacylglycerol <=> Phosphatidylserine. CDP-diacylglycerol + L-Serine <=> CMP + Phosphatidylserine (R01800, EC 2.7.8.8). Catalysed by CDP-diacylglycerol---serine O-phosphatidyltransferase: pssA (CTR_8331).
3. Phosphatidylserine <=> Phosphatidylethanolamine. Phosphatidylserine <=> Phosphatidylethanolamine + CO2 (R02055, EC 4.1.1.65). Catalysed by phosphatidylserine decarboxylase: psdD (CTR_7031).

Reaction sequence 12 (genes listed for only part of it)
1. D-Glucose 1-phosphate <=> UDP-glucose. Reaction R00289. No gene is listed for this step.
2. UDP-glucose <=> Amylose. Reaction R00292. No gene is listed for this step.
3. From the substrate of step 1: D-Glucose 1-phosphate <=> ADP-glucose. ATP + D-Glucose 1-phosphate <=> Diphosphate + ADP-glucose (R00948, EC 2.7.7.27). Catalysed by glucose-1-phosphate adenylyltransferase: glgC (CTR_4911).
4. ADP-glucose <=> Amylose. ADP-glucose + Amylose <=> ADP + Amylose (R02421, EC 2.4.1.21). Catalysed by starch synthase: glgA (CTR_8031).
5. Amylose <=> Starch (R02110, EC 2.4.1.18). Catalysed by 1,4-alpha-glucan branching enzyme: glgB (CTR_8761).

Reaction sequence 13 (genes listed for only part of it)
1. CO2 + D-Ribulose 1,5-bisphosphate <=> 3-Phospho-D-glycerate. Reaction R00024. No gene is listed for this step.
2. 3-Phospho-D-glycerate <=> 3-Phospho-D-glyceroyl phosphate. Reaction R01512 (pgk), as in step 3 of reaction sequence 8.
3. 3-Phospho-D-glyceroyl phosphate <=> D-Glyceraldehyde 3-phosphate. Reaction R01061 (gapA), as in step 2 of reaction sequence 8.
4. D-Glyceraldehyde 3-phosphate <=> Glycerone phosphate. Reaction R01015 (tpiS), as in step 1 of reaction sequence 8.
5. D-Glyceraldehyde 3-phosphate + Glycerone phosphate <=> D-Fructose 1,6-bisphosphate. D-Fructose 1,6-bisphosphate <=> Glycerone phosphate + D-Glyceraldehyde 3-phosphate (R01068, EC 4.1.2.13). Catalysed by fructose-bisphosphate aldolase, class I: dhnA (CTR_2091).
6. D-Fructose 1,6-bisphosphate <=> D-Fructose 6-phosphate. Reaction R00762. No gene is listed for this step.
7. D-Fructose 6-phosphate + D-Glyceraldehyde 3-phosphate <=> D-Erythrose 4-phosphate + D-Xylulose 5-phosphate. Reaction R01067 (tktB), as in step 8 of reaction sequence 2.
8. D-Erythrose 4-phosphate + Glycerone phosphate <=> Sedoheptulose 1,7-bisphosphate. Sedoheptulose 1,7-bisphosphate <=> Glycerone phosphate + D-Erythrose 4-phosphate (R01829, EC 4.1.2.13). Catalysed by fructose-bisphosphate aldolase, class I: dhnA.
9. From the product of step 7: D-Erythrose 4-phosphate + D-Fructose 6-phosphate <=> Sedoheptulose 7-phosphate + D-Glyceraldehyde 3-phosphate. Reaction R08575 (tal), as in step 7 of reaction sequence 2.
10. From the product of step 8: Sedoheptulose 1,7-bisphosphate <=> Sedoheptulose 7-phosphate. Reaction R01845. No gene is listed for this step.
11. Sedoheptulose 7-phosphate + D-Glyceraldehyde 3-phosphate <=> D-Ribose 5-phosphate + D-Xylulose 5-phosphate. Reaction R01641 (tktB), as in step 6 of reaction sequence 2.
12. D-Ribose 5-phosphate <=> D-Ribulose 5-phosphate. Reaction R01056 (rpiA), as in step 5 of reaction sequence 2.
13. From the product of step 11: D-Xylulose 5-phosphate <=> D-Ribulose 5-phosphate. Reaction R01529 (araD), as in step 4 of reaction sequence 2.
14. D-Ribulose 5-phosphate <=> D-Ribulose 1,5-bisphosphate. Reaction R01523. No gene is listed for this step.

Reaction sequence 14
1. GTP <=> 2,5-Diamino-6-(5-phospho-D-ribosylamino)pyrimidin-4(3H)-one. Reaction R00425 (ribA), as in step 1 of reaction sequence 4.
2. 2,5-Diamino-6-(5-phospho-D-ribosylamino)pyrimidin-4(3H)-one <=> 5-Amino-6-(5'-phosphoribosylamino)uracil. 2,5-Diamino-6-(5-phospho-D-ribosylamino)pyrimidin-4(3H)-one + H2O <=> 5-Amino-6-(5'-phosphoribosylamino)uracil + Ammonia (R03459, EC 3.5.4.26). Catalysed by diaminohydroxyphosphoribosylaminopyrimidine deaminase / 5-amino-6-(5-phosphoribosylamino)uracil reductase: ribD (CTR_7341).
3. 5-Amino-6-(5'-phosphoribosylamino)uracil <=> 5-Amino-6-(5'-phospho-D-ribitylamino)uracil. 5-Amino-6-(5'-phospho-D-ribitylamino)uracil + NADP+ <=> 5-Amino-6-(5'-phosphoribosylamino)uracil + NADPH + H+ (R03458, EC 1.1.1.193). Catalysed by diaminohydroxyphosphoribosylaminopyrimidine deaminase / 5-amino-6-(5-phosphoribosylamino)uracil reductase: ribD.

This pathway is Metabolic pathways - Chlamydia trachomatis A2497.
KEGG pathway cty01100
Class: Pathway map
